partial TCA cycle (obligate autotrophs) in an organism or community that the file does not name
Subsystem of GCA_002222615.2 (dienerlab/2026_strain_course), a genome-scale metabolic model of an organism or community that the file does not name. It holds 27 reactions and 5 genes.

- L-Malate + O2 → Oxaloacetate + H2O2 in the cytosol. (S)-Malate:oxygen oxidoreductase (EC 1.1.5.4), no gene assigned.
- H2O + Acetyl-CoA + Oxaloacetate → H+ + CoA + Citrate in the cytosol. acetyl-CoA:oxaloacetate C-acetyltransferase (thioester-hydrolysing) (EC 2.3.3.3, 2.3.3.16, 2.3.3.1), no gene assigned.
- Citrate ⇌ Isocitrate in the cytosol. citrate hydroxymutase (EC 4.2.1.3), encoded by CP022412_2_3577.
- NADP + Isocitrate → CO2 + NADPH + 2-Oxoglutarate in the cytosol. Isocitrate:NADP+ oxidoreductase (decarboxylating) (EC 1.1.1.42), encoded by CP022412_2_3576.
- NADP + Isocitrate ⇌ H+ + NADPH + Oxalosuccinate in the cytosol. Isocitrate:NADP+ oxidoreductase (decarboxylating) (EC 1.1.1.42), encoded by CP022412_2_3576.
- H+ + Oxalosuccinate → CO2 + 2-Oxoglutarate in the cytosol. oxalosuccinate carboxy-lyase (2-oxoglutarate-forming) (EC 1.1.1.42), encoded by CP022412_2_3576.
- NADP + D-threo-Isocitric acid ⇌ H+ + NADPH + Oxalosuccinate in the cytosol. Isocitrate:NADP+ oxidoreductase (EC 1.1.1.42), encoded by CP022412_2_3576.
- NADP + D-erythro-Isocitric acid ⇌ H+ + NADPH + Oxalosuccinate in the cytosol. Isocitrate:NADP+ oxidoreductase (EC 1.1.1.42), encoded by CP022412_2_3576.
- Isocitrate ⇌ H2O + cis-Aconitate in the cytosol. isocitrate hydro-lyase (cis-aconitate-forming) (EC 4.2.1.3), encoded by CP022412_2_3577.
- Citrate ⇌ H2O + cis-Aconitate in the cytosol. citrate hydro-lyase (cis-aconitate-forming) (EC 4.2.1.3), encoded by CP022412_2_3577.
- D-threo-Isocitric acid ⇌ H2O + cis-Aconitate in the cytosol. isocitrate hydro-lyase (cis-aconitate-forming) (EC 4.2.1.3), encoded by CP022412_2_3577.
- D-erythro-Isocitric acid ⇌ H2O + cis-Aconitate in the cytosol. isocitrate hydro-lyase (cis-aconitate-forming) (EC 4.2.1.3), encoded by CP022412_2_3577.
- Citrate ⇌ D-threo-Isocitric acid in the cytosol. citrate hydroxymutase (EC 4.2.1.3), encoded by CP022412_2_3577.
- NADP + D-threo-Isocitric acid → CO2 + NADPH + 2-Oxoglutarate in the cytosol. Isocitrate:NADP+ oxidoreductase (decarboxylating) (EC 1.1.1.42), encoded by CP022412_2_3576.
- Citrate ⇌ D-erythro-Isocitric acid in the cytosol. citrate hydroxymutase (EC 4.2.1.3), encoded by CP022412_2_3577.
- NADP + D-erythro-Isocitric acid → CO2 + NADPH + 2-Oxoglutarate in the cytosol. Isocitrate:NADP+ oxidoreductase (decarboxylating) (EC 1.1.1.42), encoded by CP022412_2_3576.
- L-Malate ⇌ H2O + Fumarate in the cytosol. (S)-malate hydro-lyase (fumarate-forming) (EC 4.2.1.2), encoded by CP022412_2_377 or CP022412_2_77.
- Fumarate + Menaquinol 8 → Succinate + Menaquinone 8 in the cytosol. fumarate reductase (EC 1.3.5.1), encoded by CP022412_2_705.
- Succinate + Ubiquinone-8 → Fumarate + Ubiquinol-8 in the cytosol. fumarate reductase complex (i.e. FRD, involved in anaerobic respiration, repressed in aerobic respiration) (EC 1.3.5.1), encoded by CP022412_2_705.
- Fumarate + 2-Demethylmenaquinol 8 → Succinate + 2-Demethylmenaquinone 8 in the cytosol. fumarate reductase (EC 1.3.5.1), encoded by CP022412_2_705.
- Succinate + Ubiquinone-6 → Fumarate + Ubiquinol-6 in the cytosol. Succinic dehydrogenase (EC 1.3.5.1), encoded by CP022412_2_705.
- Fumarate + Menaquinol6 → Succinate + Menaquinone6 in the cytosol. fumarate reductase (EC 1.3.5.1), encoded by CP022412_2_705.
- Fumarate [cytosol] + mql7 [extracellular space] ⇌ Succinate [cytosol] + Menaquinone 7 [extracellular space]. succinate dehydrogenase (menaquinol 7:0 proton) (EC 1.3.5.1), encoded by CP022412_2_705.
- L-Malate + Menaquinone6 → Oxaloacetate + Menaquinol6 in the cytosol. MDH4 (EC 1.1.5.4), no gene assigned.
- Fumarate [cytosol] + methymenaquinol 7 [extracellular space] → Succinate [cytosol] + methylmenaquinone 7 [extracellular space]. succinate dehydrogenase (methylmenaquinol 7: 0proton) (EC 1.3.5.1), encoded by CP022412_2_705.
- L-Malate + Menaquinone 8 → Oxaloacetate + Menaquinol 8 in the cytosol. Malate dehydrogenase (menaquinone 8 as acceptor) (EC 1.1.5.4), no gene assigned.
- L-Malate + Ubiquinone-8 → Oxaloacetate + Ubiquinol-8 in the cytosol. FAD-dependent malate dehydrogenase (EC 1.1.5.4), no gene assigned.

Genes: CP022412_2_3576, CP022412_2_377, CP022412_2_77, CP022412_2_3577, CP022412_2_705